One subsystem of AGORA2 Klebsiella pneumoniae subsp pneumoniae KPNIH16, a genome-scale metabolic model of Klebsiella pneumoniae subsp pneumoniae KPNIH16, version 2.01: 28 reactions and 56 genes.
Reactions are grouped by the subsystem they have in other AGORA2 strains.

- 3-hydroxycinnamic acid + H+ + NADH + O2 => 2,3-dihydroxicinnamic acid + H2O + NAD+ in the cytoplasm. 3-hydroxycinnamate hydroxylase (EC 1.14.13.-), encoded by KPNIH16_RS14675. MetaNetX MNXR156.
- 2,3-dihydroxicinnamic acid + O2 => H+ + 2-hydroxy-6-ketononatrienedioate in the cytoplasm. 2,3-dihydroxycinnamate 1,2-dioxygenase (EC 1.13.11.16), encoded by KPNIH16_RS14670. MetaNetX MNXR1547.
- H2O + 2-hydroxy-6-ketononatrienedioate => Fumarate + H+ + 2-Oxopent-4-enoate in the cytoplasm. 2-hydroxy-6-ketononotrienedioate hydrolase (EC 3.7.1.14), encoded by KPNIH16_RS14665 or KPNIH16_RS19890. MetaNetX MNXR79300.
- H2O + 2-Oxopent-4-enoate => 4-Hydroxy-2-oxopentanoate in the cytoplasm. 2-oxopent-4-enoate hydratase (EC 4.2.1.80), encoded by KPNIH16_RS14660 or WP_002908598.1. MetaNetX MNXR69594.
- 4-Hydroxy-2-oxopentanoate => Acetaldehyde + Pyruvate in the cytoplasm. 4-hydroxy-2-oxopentanoate aldolase (EC 4.1.3.39), encoded by KPNIH16_RS14650 or WP_004151836.1 or WP_004151836.1 or KPNIH16_RS14650. MetaNetX MNXR2997.
- 3-(3-hydroxy-phenyl)propionate + H+ + NADH + O2 => 3-(2,3-Dihydroxyphenyl)propanoate + H2O + NAD+ in the cytoplasm. 3-(3-hydroxy-phenyl)propionate hydroxylase (EC 1.14.13.-), encoded by KPNIH16_RS14675. MetaNetX MNXR162.
- 3-(2,3-Dihydroxyphenyl)propanoate + O2 => H+ + 2-Hydroxy-6-oxonona-2,4-diene-1,9-dioate in the cytoplasm. 2,3-dihydroxypheylpropionate 1,2-dioxygenase (EC 1.13.11.16), encoded by KPNIH16_RS14670. MetaNetX MNXR75896.
- H2O + 2-Hydroxy-6-oxonona-2,4-diene-1,9-dioate => H+ + 2-Oxopent-4-enoate + Succinate in the cytoplasm. 2-hydroxy-6-ketonona-2,4-dienedioic acid hydrolase (EC 3.7.1.-), encoded by KPNIH16_RS14665 or KPNIH16_RS19890. MetaNetX MNXR71753.
- L-Arogenate + H+ => CO2 + H2O + L-phenylalanine in the cytoplasm. L-Arogenate hydro-lyase (EC 4.2.1.51), encoded by 1128950.3.1780_14.peg. MetaNetX MNXR8552.
- 2-Oxoglutarate + L-phenylalanine <=> L-glutamate + keto-phenylpyruvate in the cytoplasm. Phenylalanine Transaminase (EC 2.6.1.1, 2.6.1.42, 2.6.1.5, 2.6.1.57, 2.6.1.58, 2.6.1.9), encoded by 1128950.3.1755_21.peg or 1128950.3.2471_16.peg or 1128950.3.2475_21.peg or 1128950.3.2849_21.peg or 1128950.3.3016_21.peg or 1128950.3.3453_16.peg or 1128950.3.5289_20.peg or 1128950.3.5318_21.peg or 1128950.3.5319_21.peg or 1128950.3.623_21.peg or 1128950.3.785_21.peg or 1128950.3.803_21.peg. Rhea 25155; KEGG R00694; MetaNetX MNXR102631.
- L-Arogenate + 2-Oxoglutarate <=> L-glutamate + Prephenate in the cytoplasm. L-arogenate aminotransferase, encoded by KPNIH16_RS25020 or WP_004174227.1.
- L-Arogenate + Oxaloacetate <=> L-aspartate + Prephenate in the cytoplasm. L-arogenate:2-oxoglutarate aminotransferase (EC 2.6.1.57), encoded by 1128950.3.1755_21.peg or 1128950.3.2471_16.peg or 1128950.3.2475_21.peg or 1128950.3.2849_21.peg or 1128950.3.3016_21.peg or 1128950.3.3453_16.peg or 1128950.3.5289_20.peg or 1128950.3.5318_21.peg or 1128950.3.5319_21.peg or 1128950.3.623_21.peg or 1128950.3.785_21.peg or 1128950.3.803_21.peg. MetaNetX MNXR8691.
- H+ + Prephenate => CO2 + H2O + keto-phenylpyruvate in the cytoplasm. prephenate dehydratase (EC 4.2.1.51), encoded by 1128950.3.1780_14.peg or 1128950.3.4541_10_13.peg. MetaNetX MNXR4404.
- H+ + L-phenylalanine => CO2 + 2-phenylethanamine in the cytoplasm. L-Phenylalanine Carboxy-Lyase (EC 4.1.1.28, 4.1.1.53), encoded by KPNIH16_RS09435 or WP_004151857.1. Rhea 19720; KEGG R00699; MetaNetX MNXR102650.
- L-phenylalanine <=> trans-Cinnamate + Ammonium in the cytoplasm. L-Phenylalanine ammonia-lyase, encoded by KPNIH16_RS22210 or WP_002895420.1.
- D-Erythrose 4-phosphate + H2O + Phosphoenolpyruvate => 2-Dehydro-3-deoxy-D-arabino-heptonate 7-phosphate + phosphate in the cytoplasm. 3-deoxy-D-arabino-heptulosonate 7-phosphate synthetase (EC 4.1.2.15), encoded by unknown gene and (KPNIH16_RS22070 or KPNIH16_RS14890 or KPNIH16_RS05440) and unknown gene. MetaNetX MNXR1486.
- 2-Dehydro-3-deoxy-D-arabino-heptonate 7-phosphate => 3-Dehydroquinate + phosphate in the cytoplasm. 3-dehydroquinate synthase (EC 4.2.3.4), encoded by KPNIH16_RS17585 or WP_002920264.1. MetaNetX MNXR1594.
- 3-Dehydroquinate => 3-Dehydroshikimate + H2O in the cytoplasm. 3-dehydroquinate dehydratase, irreversible (EC 4.2.1.10), encoded by KPNIH16_RS20885 or KPNIH16_RS25790 or WP_002918732.1. MetaNetX MNXR55233.
- 3-Dehydroshikimate + H+ + NADPH <=> NADP+ + Shikimate in the cytoplasm. shikimate dehydrogenase (EC 1.1.1.25), encoded by KPNIH16_RS14705 or KPNIH16_RS23525 or KPNIH16_RS02780 or KPNIH16_RS20895 or WP_002891619.1 or WP_002908801.1 or WP_002884583.1 or KPNIH16_RS10600 or WP_002919126.1 or WP_002888460.1. MetaNetX MNXR55917.
- ATP + Shikimate => ADP + H+ + Shikimate 5-phosphate in the cytoplasm. shikimate kinase (EC 2.7.1.71), encoded by 1128950.3.2050_1.peg or 1128950.3.896_3.peg. MetaNetX MNXR4842.
- Phosphoenolpyruvate + Shikimate 5-phosphate <=> 5-O-(1-Carboxyvinyl)-3-phosphoshikimate + phosphate in the cytoplasm. 3-phosphoshikimate 1-carboxyvinyltransferase (EC 2.5.1.19), encoded by 1128950.3.2868_6.peg. MetaNetX MNXR4464.
- 5-O-(1-Carboxyvinyl)-3-phosphoshikimate => chorismate + phosphate in the cytoplasm. chorismate synthase (EC 4.2.3.5), encoded by 1128950.3.222_9.peg. MetaNetX MNXR1160.
- chorismate => Prephenate in the cytoplasm. chorismate mutase (EC 5.4.99.5), encoded by 1128950.3.4541_10_13.peg or 1128950.3.4543_10_23.peg. MetaNetX MNXR1159.
- NAD+ + Quinate <=> 3-Dehydroquinate + H+ + NADH in the cytoplasm. Quinate:NAD+ 5-oxidoreductase, encoded by WP_002907558.1.
- H+ + Melilotate + NADH + O2 => 3-(2,3-Dihydroxyphenyl)propanoate + H2O + NAD+ in the cytoplasm. Melilotate 3-monooxygenase (EC 1.14.13.4), encoded by KPNIH16_RS14675. MetaNetX MNXR7422.
- Pyrroloquinoline-quinone + Quinate => 3-Dehydroquinate + Reduced pyrroloquinoline-quinone in the cytoplasm. Quinate:pyrroloquinoline-quinone 5-oxidoreductase (EC 1.1.99.25), encoded by KPNIH16_RS13060. MetaNetX MNXR84091.
- H2O + NAD+ + phenylacetaldehyde => 2 H+ + NADH + phenylacetate in the cytoplasm. Phenylacetaldehyde:NAD+ Oxidoreductase Phenylalanine Metabolism Styrene Degradation (EC 1.2.1.5), encoded by WP_004151587.1 or KPNIH16_RS15665. MetaNetX MNXR652.
- ATP + CoA + phenylacetate => AMP + phenylacetyl-CoA(4-) + Diphosphate in the cytoplasm. Phenylacetate Coenzyme A Ligase (EC 6.2.1.30), encoded by KPNIH16_RS15740. Rhea 20959; KEGG R02539; MetaNetX MNXR102315.

Subsystem: Phenylalanine metabolism